One subsystem of AGORA2 Clostridium botulinum F str 230613, a genome-scale metabolic model of Clostridium botulinum F str 230613, version 2.01: 18 reactions and 17 genes.

1. L-aspartate oxidase, EC 1.4.3.16
   L-aspartate + H2O + O2 → Hydrogen peroxide + Ammonium + Oxaloacetate  (cytosol)
   Genes: g.3249.peg.771
   MetaNetX MNXR81763

2. L-aspartate oxidase, EC 1.4.3.16
   L-aspartate + O2 → Hydrogen peroxide + H+ + Iminoaspartate  (cytosol)
   Genes: 758678.3.1530.peg
   MetaNetX MNXR81767

3. quinolinate synthase, EC 4.1.99.-
   Dihydroxyacetone phosphate + Iminoaspartate → 2 H2O + phosphate + quinolinate(2-)  (cytosol)
   Genes: 758678.3.1531.peg
   MetaNetX MNXR84092

4. Nicotinate-Nucleotide Diphosphorylase (Carboxylating), EC 2.4.2.19
   2 H+ + 5-Phospho-alpha-D-ribose 1-diphosphate + quinolinate(2-) → CO2 + Nicotinate D-ribonucleotide + Diphosphate  (cytosol)
   Genes: 758678.3.1529.peg
   Rhea 12736; KEGG R03348; MetaNetX MNXR101980

5. Nicotinate-Nucleotide Adenylyltransferase, EC 2.7.7.1, 2.7.7.18
   ATP + H+ + Nicotinate D-ribonucleotide → Deamino-NAD+ + Diphosphate  (cytosol)
   Genes: 758678.3.3157.peg or 758678.3.3158.peg
   Rhea 22863; KEGG R03005; MetaNetX MNXR101978

6. NAD synthase (nh3), EC 6.3.1.5, 6.3.5.1
   ATP + Deamino-NAD+ + Ammonium → AMP + H+ + NAD+ + Diphosphate  (cytosol)
   Genes: 758678.3.573.peg
   Rhea 21191; KEGG R00189; MetaNetX MNXR101897

7. NAD Synthase (Glutamine-Hydrolysing), EC 6.3.5.1
   ATP + Deamino-NAD+ + L-glutamine + H2O → AMP + L-glutamate + H+ + NAD+ + Diphosphate  (cytosol)
   Genes: g.3249.peg.3943
   Rhea 24387; KEGG R00257; MetaNetX MNXR97678

8. Nicotinate-nucleotide dimethylbenzimidazole phosphoribosyltransferase, EC 2.4.2.21
   5,6-Dimethylbenzimidazole + Nicotinate D-ribonucleotide → N1-(5-Phospho-alpha-D-ribosyl)-5,6-dimethylbenzimidazole + H+ + Nicotinate  (cytosol)
   MetaNetX MNXR3837

9. NAPRTase, EC 2.4.2.11
   H+ + Nicotinate + 5-Phospho-alpha-D-ribose 1-diphosphate → Nicotinate D-ribonucleotide + Diphosphate  (cytosol)
   Genes: g.3249.peg.94
   MetaNetX MNXR101910

10. nucleotide phosphatase, EC 2.4.2.1
   H+ + Nicotinate + alpha-D-Ribose 1-phosphate ⇌ Nicotinate D-ribonucleoside + phosphate  (cytosol)
   Genes: g.3249.peg.481
   MetaNetX MNXR3856

11. L-aspartate oxidase, EC 1.4.3.16
   L-aspartate + FMN → Reduced FMN + H+ + Iminoaspartate  (cytosol)
   Genes: 758678.3.peg.1530

12. NAD Kinase, EC 2.7.1.23
   ATP + NAD+ → ADP + H+ + NADP+  (cytosol)
   Genes: g.3249.peg.1089 or g.3249.peg.1161
   Rhea 18632; KEGG R00104; MetaNetX MNXR101882

13. NAD kinase (dTTP), EC 2.7.1.23
   dTTP + NAD+ → dTDP + H+ + NADP+  (cytosol)
   Genes: g.3249.peg.1089 or g.3249.peg.1161
   MetaNetX MNXR94325

14. NAD Nucleosidase, EC 3.2.2.5, 3.2.2.6, 3.5.1.-
   H2O + NAD+ → ADPribose + H+ + Nicotinamide  (cytosol)
   Rhea 16304; KEGG R00102; MetaNetX MNXR101888

15. nicotinamidase, EC 3.5.1.19
   H2O + Nicotinamide → Nicotinate + Ammonium  (cytosol)
   Genes: g.3249.peg.331
   MetaNetX MNXR83458

16. Purine-Nucleoside Phosphorylase, EC 2.4.2.-, 2.4.2.1
   phosphate + N-Ribosylnicotinamide ⇌ H+ + Nicotinamide + alpha-D-Ribose 1-phosphate  (cytosol)
   Genes: g.3249.peg.481
   KEGG R02294; MetaNetX MNXR103048

17. nicotinamide-nucleotide adenylyltransferase, EC 2.7.7.1, 2.7.7.18
   ATP + H+ + NMN → NAD+ + Diphosphate  (cytosol)
   Genes: g.3249.peg.2589 or g.3249.peg.2461
   Rhea 21363; KEGG R00137; MetaNetX MNXR95841

18. NMN phosphatase, EC 3.1.3.2
   ADP + H+ + NMN → ATP + N-Ribosylnicotinamide  (cytosol)
   Genes: g.3249.peg.1353
   MetaNetX MNXR4644

Genes: g.3249.peg.771, 758678.3.1530.peg, 758678.3.peg.1530, g.3249.peg.1089, g.3249.peg.1161, 758678.3.573.peg, g.3249.peg.3943, g.3249.peg.94, g.3249.peg.2589, g.3249.peg.2461, g.3249.peg.1353, g.3249.peg.331, 758678.3.3157.peg, 758678.3.3158.peg, 758678.3.1529.peg, g.3249.peg.481, 758678.3.1531.peg

Subsystem: NAD metabolism